Nonribosomal peptide structures - Salmonella enterica subsp. enterica serovar Bovismorbificans
KEGG pathway senb01054
Organism: Salmonella enterica subsp. enterica serovar Bovismorbificans (Prokaryotes > Bacteria > Enterobacteria > Salmonella)
Genes are placed on KEGG's reference pathway by orthology. The organism may not use every step.
Class: Metabolism > Metabolism of terpenoids and polyketides

## Genes
  BN855_45820: probable aspartate racemase STY4866 [K01779; EC 5.1.1.13]
